One subsystem of Path2Models BMID000000141328, a genome-scale metabolic model of Bifidobacterium animalis subsp. lactis (strain Bl-04 / DGCC2908 / RB 4825 / SD5219): 7 reactions and 6 genes.
The model assigns no subsystems; reactions are grouped by the KEGG pathway of their KEGG reaction, so a group may be only a fragment of its pathway. Arrows are two-way because the pipeline did not curate directions.

- beta-D-glucose 6-phosphate(2-) ⇌ 1D-myo-inositol 3-phosphate(2-) in the intracellular. 1D-myo-inositol-3-phosphate lyase (isomerizing) (EC 5.5.1.4), encoded by Balac_0219.
- H2O + 1D-myo-inositol 3-phosphate(2-) ⇌ myo-inositol + phosphate in the intracellular. 1D-myo-Inositol 3-phosphate phosphohydrolase (EC 3.1.3.25), encoded by Balac_0639.
- H(+) + dTDP-4-dehydro-6-deoxy-L-mannose(2-) + NADPH ⇌ NADP(+) + dTDP-6-deoxy-beta-L-mannose in the intracellular. dTDP-6-deoxy-L-talose:NADP+ 4-oxidoreductase (EC 1.1.1.133, 1.1.1.134), encoded by Balac_1377.
- dTDP-4-dehydro-6-deoxy-L-mannose(2-) ⇌ dTDP-4-dehydro-6-deoxy-alpha-D-glucose in the intracellular. dTDP-4-dehydro-6-deoxy-D-glucose 3,5-epimerase (EC 5.1.3.13), encoded by Balac_1377.
- H2O + dTDP-4-dehydro-6-deoxy-alpha-D-glucose ⇌ dTDP-alpha-D-glucose in the intracellular. dTDPglucose 4,6-hydro-lyase (EC 4.2.1.46), encoded by Balac_1378.
- H(+) + diphosphate(3-) + dTDP-alpha-D-glucose ⇌ H(+) + dTTP(3-) + alpha-D-glucose 1-phosphate(2-) in the intracellular. dTTP:alpha-D-glucose-1-phosphate thymidylyltransferase (EC 2.7.7.24, 2.7.7.33), encoded by Balac_1376.
- beta-D-glucose 6-phosphate(2-) ⇌ alpha-D-glucose 1-phosphate(2-) in the intracellular. alpha-D-Glucose 1-phosphate 1,6-phosphomutase (EC 5.4.2.2, 5.4.2.5), encoded by Balac_0425.

Genes: Balac_0639, Balac_0219, Balac_1377, Balac_1378, Balac_1376, Balac_0425

Subsystem: Streptomycin biosynthesis